One subsystem of Path2Models BMID000000140386, a genome-scale metabolic model of Deinococcus deserti (strain VCD115 / DSM 17065 / LMG 22923): 1 reaction and 1 gene.
The model assigns no subsystems; reactions are grouped by the KEGG pathway of their KEGG reaction, so a group may be only a fragment of its pathway. Arrows are two-way because the pipeline did not curate directions.

1. FMNH2:NAD+ oxidoreductase, EC 1.5.1.-, 1.5.1.29, 1.5.1.39, 1.5.1.41, 1.5.1.42
   2 H(+) + NADH(2-) + flavin mononucleotide <-> FMNH2 + NAD(+)  (intracellular)
   Genes: Deide_09920

Subsystem: Biosynthesis of type II polyketide products